One subsystem of PJ (cumbof/muODE), a genome-scale metabolic model of an organism or community that the file does not name: 7 reactions and 1 gene.

1. fumarate reductase, EC 1.3.5.1
   Fumarate + Menaquinol 8 -> Succinate + Menaquinone 8  (cytosol)
   Genes: CP102285_1_3181

2. fumarate reductase complex (i.e. FRD, involved in anaerobic respiration, repressed in aerobic respiration), EC 1.3.5.1
   Succinate + Ubiquinone-8 -> Fumarate + Ubiquinol-8  (cytosol)
   Genes: CP102285_1_3181

3. fumarate reductase, EC 1.3.5.1
   Fumarate + 2-Demethylmenaquinol 8 -> Succinate + 2-Demethylmenaquinone 8  (cytosol)
   Genes: CP102285_1_3181

4. Succinic dehydrogenase, EC 1.3.5.1
   Succinate + Ubiquinone-6 -> Fumarate + Ubiquinol-6  (cytosol)
   Genes: CP102285_1_3181

5. fumarate reductase, EC 1.3.5.1
   Fumarate + Menaquinol6 -> Succinate + Menaquinone6  (cytosol)
   Genes: CP102285_1_3181

6. succinate dehydrogenase (menaquinol 7:0 proton), EC 1.3.5.1
   Fumarate [cytosol] + mql7 [extracellular space] <-> Succinate [cytosol] + Menaquinone 7 [extracellular space]
   Genes: CP102285_1_3181

7. succinate dehydrogenase (methylmenaquinol 7: 0proton), EC 1.3.5.1
   Fumarate [cytosol] + methymenaquinol 7 [extracellular space] -> Succinate [cytosol] + methylmenaquinone 7 [extracellular space]
   Genes: CP102285_1_3181

Subsystem: succinate to chytochrome c oxidase via cytochrome c6